One subsystem of AGORA2 Treponema denticola ATCC 33521, a genome-scale metabolic model of Treponema denticola ATCC 33521, version 2.01: 10 reactions and 5 genes.

reaction | equation | compartment | EC | gene rule | PMID
Amylomaltase (maltotriose) | Maltose + maltotriose => D-glucose + Maltotetraose | cytosol | 2.4.1.25 | HMPREF9735_RS03875 | -
beta-glucosidase (methyl-alpha-D-glucoside) | H2O + alpha-Methyl-D-glucoside <=> D-glucose + methanol | cytosol | 3.2.1.21 | HMPREF9735_RS06230 | -
beta-glucosidase | H2O + beta-Methylglucoside <=> D-glucose + methanol | cytosol | 3.2.1.21 | HMPREF9735_RS06230 | -
Amylomaltase (maltotetraose) | Maltose + Maltotetraose => D-glucose + maltopentaose | cytosol | 2.4.1.25 | HMPREF9735_RS03875 | -
Amylomaltase (maltopentaose) | Maltose + maltopentaose => D-glucose + Maltohexaose | cytosol | 2.4.1.25 | HMPREF9735_RS03875 | -
Amylomaltase (maltohexaose) | Maltose + Maltohexaose => D-glucose + maltoheptaose | cytosol | 2.4.1.25 | HMPREF9735_RS03875 | -
1,4-beta-D-Glucan glucohydrolase | cellobiose + H2O => 2 D-glucose | cytosol | 3.2.1.21 | HMPREF9735_RS06230 | -
glycogen synthase (ADPGlc) | ADP alpha-D-glucoside(2-) => ADP + Glycogen + H+ | cytosol | 2.4.1.21 | HMPREF9735_RS07355 | -
glycogen phosphorylase | Glycogen + phosphate => D-Glucose 1-phosphate | cytosol | - | HMPREF9735_RS03775 | -
Alpha, Alpha-Trehalase | H2O + Trehalose => 2 D-glucose | cytosol | 3.2.1.28 | HMPREF9735_RS09950 | -

Genes: HMPREF9735_RS03875, HMPREF9735_RS06230, HMPREF9735_RS03775, HMPREF9735_RS07355, HMPREF9735_RS09950

Subsystem: Starch and sucrose metabolism